70255.0 (lanl/friendlyNets): superpathway of chorismate metabolism
Organism: Staphylococcus condimenti
4 reactions and 3 genes.
The model file names no subsystems; reactions are grouped by the subsystem or pathway that their identifiers have in BiGG, VMH, KEGG or MetaCyc, so a group may be only a fragment of its pathway.

1. 1,4-dihydroxy-2-naphthoate octaprenyltransferase, EC 2.5.1.74
   1-4-Dihydroxy-2-naphthoate + Farnesylfarnesylgeraniol => 2-Demethylmenaquinol 8 + CO2 + PPi  (cytosol)
   Genes: EL167_RS09625 [WP_047131724.1]

2. S-adenosylmethione:2-demthylmenaquinole methyltransferase (menaquinone 8), EC 2.1.1.163
   S-Adenosyl-L-methionine + 2-Demethylmenaquinol 8 <=> S-Adenosyl-homocysteine + H+ + Menaquinol 8  (cytosol)
   Genes: EL167_RS06865 [WP_047131053.1]

3. GTP 7,8-8,9-dihydrolase, EC 3.5.4.16
   H2O + GTP => Formate + H+ + 7,8-Dihydroneopterin 3'-triphosphate  (cytosol)
   Genes: folE2 [WP_047131388.1]

4. 5-demethylubiquinone-8 methyltransferase, EC 2.1.1.64
   S-Adenosyl-L-methionine + 2-Octaprenyl-3-methyl-5-hydroxy-6-methoxy-1,4-benzoquinone => S-Adenosyl-homocysteine + H+ + Ubiquinol-8  (cytosol)